One subsystem of C2R02 (sirno/niche_expansion_data), a genome-scale metabolic model of an organism or community that the file does not name: 194 reactions and 19 genes (part 2 of 2).
The model file names no subsystems; reactions are grouped by the subsystem or pathway that their identifiers have in BiGG, VMH, KEGG or MetaCyc, so a group may be only a fragment of its pathway.

100. Lysophospholipase L2 (2-acylglycerophosphotidate, n-C12:0), EC 3.1.1.5
   2-dodecanoyl-sn-glycerol 3-phosphate + H2O -> Dodecanoate (n-C12:0) + Glycerol 3-phosphate + 2 H+  (cytosol)
   Genes: SEED_fig_6666666_304726_peg_3833

101. Lysophospholipase L2 (2-acylglycerophosphotidate, n-C14:0), EC 3.1.1.5
   2-tetradecanoyl-sn-glycerol 3-phosphate + H2O -> Glycerol 3-phosphate + 2 H+ + Tetradecanoate (n-C14:0)  (cytosol)
   Genes: SEED_fig_6666666_304726_peg_3833

102. Lysophospholipase L2 (2-acylglycerophosphotidate, n-C14:1), EC 3.1.1.5
   2-tetradec-7-enoyl-sn-glycerol 3-phosphate + H2O -> Glycerol 3-phosphate + 2 H+ + Tetradecenoate (n-C14:1)  (cytosol)
   Genes: SEED_fig_6666666_304726_peg_3833

103. Lysophospholipase L2 (2-acylglycerophosphotidate, n-C16:0), EC 3.1.1.5
   2-hexadecanoyl-sn-glycerol 3-phosphate + H2O -> Glycerol 3-phosphate + 2 H+ + Hexadecanoate (n-C16:0)  (cytosol)
   Genes: SEED_fig_6666666_304726_peg_3833

104. Lysophospholipase L2 (2-acylglycerophosphotidate, n-C16:1)
   2-hexadec-9-enoyl-sn-glycerol 3-phosphate + H2O -> Glycerol 3-phosphate + 2 H+ + Hexadecenoate (n-C16:1)  (cytosol)
   Genes: SEED_fig_6666666_304726_peg_3833

105. Lysophospholipase L2 (2-acylglycerophosphotidate, n-C18:0), EC 3.1.1.5
   2-octadecanoyl-sn-glycerol 3-phosphate + H2O -> Glycerol 3-phosphate + 2 H+ + Octadecanoate (n-C18:0)  (cytosol)
   Genes: SEED_fig_6666666_304726_peg_3833

106. Lysophospholipase L2 (2-acylglycerophosphotidate, n-C18:1)
   2-octadec-11-enoyl-sn-glycerol 3-phosphate + H2O -> Glycerol 3-phosphate + 2 H+ + Octadecenoate (n-C18:1)  (cytosol)
   Genes: SEED_fig_6666666_304726_peg_3833

107. Lysophospholipase L2 (2-acylglycerophosphoethanolamine, n-C12:0)
   2-Acyl-sn-glycero-3-phosphoethanolamine (n-C12:0) + H2O -> Dodecanoate (n-C12:0) + Sn-Glycero-3-phosphoethanolamine + H+  (cytosol)
   Genes: SEED_fig_6666666_304726_peg_3833

108. Glycerophosphodiester phosphodiesterase (Glycerophosphoethanolamine), EC 3.1.4.46
   Sn-Glycero-3-phosphoethanolamine + H2O -> Ethanolamine + Glycerol 3-phosphate + H+  (cytosol)
   Genes: SEED_fig_6666666_304726_peg_4237

109. Lysophospholipase L2 (2-acylglycerophosphoethanolamine, n-C14:0)
   2-Acyl-sn-glycero-3-phosphoethanolamine (n-C14:0) + H2O -> Sn-Glycero-3-phosphoethanolamine + H+ + Tetradecanoate (n-C14:0)  (cytosol)
   Genes: SEED_fig_6666666_304726_peg_3833

110. Lysophospholipase L2 (2-acylglycerophosphoethanolamine, n-C14:1)
   2-Acyl-sn-glycero-3-phosphoethanolamine (n-C14:1) + H2O -> Sn-Glycero-3-phosphoethanolamine + H+ + Tetradecenoate (n-C14:1)  (cytosol)
   Genes: SEED_fig_6666666_304726_peg_3833

111. Lysophospholipase L2 (2-acylglycerophosphoethanolamine, n-C16:0), EC 3.1.1.5
   2-Acyl-sn-glycero-3-phosphoethanolamine (n-C16:0) + H2O -> Sn-Glycero-3-phosphoethanolamine + H+ + Hexadecanoate (n-C16:0)  (cytosol)
   Genes: SEED_fig_6666666_304726_peg_3833

112. Lysophospholipase L2 (2-acylglycerophosphoethanolamine, n-C16:1)
   2-Acyl-sn-glycero-3-phosphoethanolamine (n-C16:1) + H2O -> Sn-Glycero-3-phosphoethanolamine + H+ + Hexadecenoate (n-C16:1)  (cytosol)
   Genes: SEED_fig_6666666_304726_peg_3833

113. Lysophospholipase L2 (2-acylglycerophosphoethanolamine, n-C18:0), EC 3.1.1.5
   2-Acyl-sn-glycero-3-phosphoethanolamine (n-C18:0) + H2O -> Sn-Glycero-3-phosphoethanolamine + H+ + Octadecanoate (n-C18:0)  (cytosol)
   Genes: SEED_fig_6666666_304726_peg_3833

114. Lysophospholipase L2 (2-acylglycerophosphoethanolamine, n-C18:1)
   2-Acyl-sn-glycero-3-phosphoethanolamine (n-C18:1) + H2O -> Sn-Glycero-3-phosphoethanolamine + H+ + Octadecenoate (n-C18:1)  (cytosol)
   Genes: SEED_fig_6666666_304726_peg_3833

115. Lysophospholipase L2 (2-acylglycerophosphoglycerol, n-C12:0)
   2-Acyl-sn-glycero-3-phosphoglycerol (n-C12:0) + H2O -> Dodecanoate (n-C12:0) + Glycerophosphoglycerol + H+  (cytosol)
   Genes: SEED_fig_6666666_304726_peg_3833

116. Glycerophosphodiester phosphodiesterase (Glycerophosphoglycerol), EC 3.1.4.46
   Glycerophosphoglycerol + H2O -> Glycerol + Glycerol 3-phosphate + H+  (cytosol)
   Genes: SEED_fig_6666666_304726_peg_4237

117. Lysophospholipase L2 (2-acylglycerophosphoglycerol, n-C14:0)
   2-Acyl-sn-glycero-3-phosphoglycerol (n-C14:0) + H2O -> Glycerophosphoglycerol + H+ + Tetradecanoate (n-C14:0)  (cytosol)
   Genes: SEED_fig_6666666_304726_peg_3833

118. Lysophospholipase L2 (2-acylglycerophosphoglycerol, n-C14:1)
   2-Acyl-sn-glycero-3-phosphoglycerol (n-C14:1) + H2O -> Glycerophosphoglycerol + H+ + Tetradecenoate (n-C14:1)  (cytosol)
   Genes: SEED_fig_6666666_304726_peg_3833

119. Lysophospholipase L2 (2-acylglycerophosphoglycerol, n-C16:0)
   2-Acyl-sn-glycero-3-phosphoglycerol (n-C16:0) + H2O -> Glycerophosphoglycerol + H+ + Hexadecanoate (n-C16:0)  (cytosol)
   Genes: SEED_fig_6666666_304726_peg_3833

120. Lysophospholipase L2 (2-acylglycerophosphoglycerol, n-C16:1)
   2-Acyl-sn-glycero-3-phosphoglycerol (n-C16:1) + H2O -> Glycerophosphoglycerol + H+ + Hexadecenoate (n-C16:1)  (cytosol)
   Genes: SEED_fig_6666666_304726_peg_3833

121. Lysophospholipase L2 (2-acylglycerophosphoglycerol, n-C18:0)
   2-Acyl-sn-glycero-3-phosphoglycerol (n-C18:0) + H2O -> Glycerophosphoglycerol + H+ + Octadecanoate (n-C18:0)  (cytosol)
   Genes: SEED_fig_6666666_304726_peg_3833

122. Lysophospholipase L2 (2-acylglycerophosphoglycerol, n-C18:1)
   2-Acyl-sn-glycero-3-phosphoglycerol (n-C18:1) + H2O -> Glycerophosphoglycerol + H+ + Octadecenoate (n-C18:1)  (cytosol)
   Genes: SEED_fig_6666666_304726_peg_3833

123. Phosphatidate phosphatase (periplasmic, n-C16:1)
   H2O + 1,2-dihexadec-9-enoyl-sn-glycerol 3-phosphate -> 1,2-Diacyl-sn-glycerol (dihexadec-9-enoyl, n-C16:1) + Phosphate  (periplasm)
   Genes: SEED_fig_6666666_304726_peg_801

124. Phosphatidate phosphatase (periplasmic, n-C18:1)
   H2O + 1,2-dioctadec-11-enoyl-sn-glycerol 3-phosphate -> 1,2-Diacyl-sn-glycerol (dioctadec-11-enoyl, n-C18:1) + Phosphate  (periplasm)
   Genes: SEED_fig_6666666_304726_peg_801

125. Phosphatidylglycerol phosphate phosphatase (periplasm, n-C14:0), EC 3.1.3.27
   H2O + Phosphatidylglycerophosphate (didodecanoyl, n-C12:0) -> Phosphatidylglycerol (didodecanoyl, n-C12:0) + Phosphate  (periplasm)
   Genes: SEED_fig_6666666_304726_peg_4998 or SEED_fig_6666666_304726_peg_801

126. Phospholipase A1 (phosphatidylglycerol, n-C12:0) (periplasm)
   H2O + Phosphatidylglycerol (didodecanoyl, n-C12:0) -> 2-Acyl-sn-glycero-3-phosphoglycerol (n-C12:0) + Dodecanoate (n-C12:0) + H+  (periplasm)
   Genes: SEED_fig_6666666_304726_peg_2168

127. Phospholipase A2 (phosphatidylglycerol, n-C12:0) (periplasm)
   H2O + Phosphatidylglycerol (didodecanoyl, n-C12:0) -> 1-Acyl-sn-glycero-3-phosphoglycerol (n-C12:0) + Dodecanoate (n-C12:0) + H+  (periplasm)
   Genes: SEED_fig_6666666_304726_peg_2168

128. Lysophospholipase L1 (2-acylglycerophosphoglycerol, n-C12:0) (periplasm)
   1-Acyl-sn-glycero-3-phosphoglycerol (n-C12:0) + H2O -> Dodecanoate (n-C12:0) + Glycerophosphoglycerol + H+  (periplasm)
   Genes: SEED_fig_6666666_304726_peg_3705

129. Phosphatidylglycerol phosphate phosphatase (periplasm, n-C14:0)
   H2O + Phosphatidylglycerophosphate (ditetradecanoyl, n-C14:0) -> Phosphatidylglycerol (ditetradecanoyl, n-C14:0) + Phosphate  (periplasm)
   Genes: SEED_fig_6666666_304726_peg_4998 or SEED_fig_6666666_304726_peg_801

130. Phospholipase A1 (phosphatidylglycerol, n-C14:0) (periplasm)
   H2O + Phosphatidylglycerol (ditetradecanoyl, n-C14:0) -> 2-Acyl-sn-glycero-3-phosphoglycerol (n-C14:0) + H+ + Tetradecanoate (n-C14:0)  (periplasm)
   Genes: SEED_fig_6666666_304726_peg_2168

131. Phospholipase A2 (phosphatidylglycerol, n-C14:0) (periplasm)
   H2O + Phosphatidylglycerol (ditetradecanoyl, n-C14:0) -> 1-Acyl-sn-glycero-3-phosphoglycerol (n-C14:0) + H+ + Tetradecanoate (n-C14:0)  (periplasm)
   Genes: SEED_fig_6666666_304726_peg_2168

132. Lysophospholipase L1 (2-acylglycerophosphoglycerol, n-C14:0) (periplasm)
   1-Acyl-sn-glycero-3-phosphoglycerol (n-C14:0) + H2O -> Glycerophosphoglycerol + H+ + Tetradecanoate (n-C14:0)  (periplasm)
   Genes: SEED_fig_6666666_304726_peg_3705

133. Phosphatidylglycerol phosphate phosphatase (periplasm, n-C14:1)
   H2O + Phosphatidylglycerophosphate (ditetradec-7-enoyl, n-C14:1) -> Phosphatidylglycerol (ditetradec-7-enoyl, n-C14:1) + Phosphate  (periplasm)
   Genes: SEED_fig_6666666_304726_peg_4998 or SEED_fig_6666666_304726_peg_801

134. Phospholipase A1 (phosphatidylglycerol, n-C14:1) (periplasm)
   H2O + Phosphatidylglycerol (ditetradec-7-enoyl, n-C14:1) -> 2-Acyl-sn-glycero-3-phosphoglycerol (n-C14:1) + H+ + Tetradecenoate (n-C14:1)  (periplasm)
   Genes: SEED_fig_6666666_304726_peg_2168

135. Phospholipase A2 (phosphatidylglycerol, n-C14:1) (periplasm)
   H2O + Phosphatidylglycerol (ditetradec-7-enoyl, n-C14:1) -> 1-Acyl-sn-glycero-3-phosphoglycerol (n-C14:1) + H+ + Tetradecenoate (n-C14:1)  (periplasm)
   Genes: SEED_fig_6666666_304726_peg_2168

136. Lysophospholipase L1 (2-acylglycerophosphoglycerol, n-C14:1) (periplasm)
   1-Acyl-sn-glycero-3-phosphoglycerol (n-C14:1) + H2O -> Glycerophosphoglycerol + H+ + Tetradecenoate (n-C14:1)  (periplasm)
   Genes: SEED_fig_6666666_304726_peg_3705

137. Phosphatidylglycerol phosphate phosphatase (periplasm, n-C16:0), EC 3.1.3.27
   H2O + Phosphatidylglycerophosphate (dihexadecanoyl, n-C16:0) -> Phosphatidylglycerol (dihexadecanoyl, n-C16:0) + Phosphate  (periplasm)
   Genes: SEED_fig_6666666_304726_peg_4998 or SEED_fig_6666666_304726_peg_801

138. Phospholipase A1 (phosphatidylglycerol, n-C16:0) (periplasm)
   H2O + Phosphatidylglycerol (dihexadecanoyl, n-C16:0) -> 2-Acyl-sn-glycero-3-phosphoglycerol (n-C16:0) + H+ + Hexadecanoate (n-C16:0)  (periplasm)
   Genes: SEED_fig_6666666_304726_peg_2168

139. Phospholipase A2 (phosphatidylglycerol, n-C16:0) (periplasm)
   H2O + Phosphatidylglycerol (dihexadecanoyl, n-C16:0) -> 1-Acyl-sn-glycero-3-phosphoglycerol (n-C16:0) + H+ + Hexadecanoate (n-C16:0)  (periplasm)
   Genes: SEED_fig_6666666_304726_peg_2168

140. Lysophospholipase L1 (2-acylglycerophosphoglycerol, n-C16:0) (periplasm)
   1-Acyl-sn-glycero-3-phosphoglycerol (n-C16:0) + H2O -> Glycerophosphoglycerol + H+ + Hexadecanoate (n-C16:0)  (periplasm)
   Genes: SEED_fig_6666666_304726_peg_3705

141. Phosphatidylglycerol phosphate phosphatase (periplasm, n-C16:1), EC 3.1.3.27
   H2O + Phosphatidylglycerophosphate (dihexadec-9-enoyl, n-C16:1) -> Phosphatidylglycerol (dihexadec-9-enoyl, n-C16:1) + Phosphate  (periplasm)
   Genes: SEED_fig_6666666_304726_peg_4998 or SEED_fig_6666666_304726_peg_801

142. Phospholipase A1 (phosphatidylglycerol, n-C16:1) (periplasm)
   H2O + Phosphatidylglycerol (dihexadec-9-enoyl, n-C16:1) -> 2-Acyl-sn-glycero-3-phosphoglycerol (n-C16:1) + H+ + Hexadecenoate (n-C16:1)  (periplasm)
   Genes: SEED_fig_6666666_304726_peg_2168

143. Phospholipase A2 (phosphatidylglycerol, n-C16:1) (periplasm)
   H2O + Phosphatidylglycerol (dihexadec-9-enoyl, n-C16:1) -> 1-Acyl-sn-glycero-3-phosphoglycerol (n-C16:1) + H+ + Hexadecenoate (n-C16:1)  (periplasm)
   Genes: SEED_fig_6666666_304726_peg_2168

144. Lysophospholipase L1 (2-acylglycerophosphoglycerol, n-C16:1) (periplasm)
   1-Acyl-sn-glycero-3-phosphoglycerol (n-C16:1) + H2O -> Glycerophosphoglycerol + H+ + Hexadecenoate (n-C16:1)  (periplasm)
   Genes: SEED_fig_6666666_304726_peg_3705

145. Phosphatidylglycerol phosphate phosphatase (periplasm, n-C18:0), EC 3.1.3.27
   H2O + Phosphatidylglycerophosphate (dioctadecanoyl, n-C18:0) -> Phosphatidylglycerol (dioctadecanoyl, n-C18:0) + Phosphate  (periplasm)
   Genes: SEED_fig_6666666_304726_peg_4998 or SEED_fig_6666666_304726_peg_801

146. Phospholipase A1 (phosphatidylglycerol, n-C18:0) (periplasm)
   H2O + Phosphatidylglycerol (dioctadecanoyl, n-C18:0) -> 2-Acyl-sn-glycero-3-phosphoglycerol (n-C18:0) + H+ + Octadecanoate (n-C18:0)  (periplasm)
   Genes: SEED_fig_6666666_304726_peg_2168

147. Phospholipase A2 (phosphatidylglycerol, n-C18:0) (periplasm)
   H2O + Phosphatidylglycerol (dioctadecanoyl, n-C18:0) -> 1-Acyl-sn-glycero-3-phosphoglycerol (n-C18:0) + H+ + Octadecanoate (n-C18:0)  (periplasm)
   Genes: SEED_fig_6666666_304726_peg_2168

148. Lysophospholipase L1 (2-acylglycerophosphoglycerol, n-C18:0) (periplasm)
   1-Acyl-sn-glycero-3-phosphoglycerol (n-C18:0) + H2O -> Glycerophosphoglycerol + H+ + Octadecanoate (n-C18:0)  (periplasm)
   Genes: SEED_fig_6666666_304726_peg_3705

149. Phosphatidylglycerol phosphate phosphatase (periplasm, n-C18:1), EC 3.1.3.27
   H2O + Phosphatidylglycerophosphate (dioctadec-11-enoyl, n-C18:1) -> Phosphatidylglycerol (dioctadec-11-enoyl, n-C18:1) + Phosphate  (periplasm)
   Genes: SEED_fig_6666666_304726_peg_4998 or SEED_fig_6666666_304726_peg_801

150. Phospholipase A1 (phosphatidylglycerol, n-C18:1) (periplasm)
   H2O + Phosphatidylglycerol (dioctadec-11-enoyl, n-C18:1) -> 2-Acyl-sn-glycero-3-phosphoglycerol (n-C18:1) + H+ + Octadecenoate (n-C18:1)  (periplasm)
   Genes: SEED_fig_6666666_304726_peg_2168

151. Phospholipase A2 (phosphatidylglycerol, n-C18:1) (periplasm)
   H2O + Phosphatidylglycerol (dioctadec-11-enoyl, n-C18:1) -> 1-Acyl-sn-glycero-3-phosphoglycerol (n-C18:1) + H+ + Octadecenoate (n-C18:1)  (periplasm)
   Genes: SEED_fig_6666666_304726_peg_2168

152. Lysophospholipase L1 (2-acylglycerophosphoglycerol, n-C18:1) (periplasm)
   1-Acyl-sn-glycero-3-phosphoglycerol (n-C18:1) + H2O -> Glycerophosphoglycerol + H+ + Octadecenoate (n-C18:1)  (periplasm)
   Genes: SEED_fig_6666666_304726_peg_3705

153. Phospholipase A1 (phosphatidate, n-C12:0) (periplasm), EC 3.1.1.32
   H2O + 1,2-didodecanoyl-sn-glycerol 3-phosphate -> 2-dodecanoyl-sn-glycerol 3-phosphate + Dodecanoate (n-C12:0)  (periplasm)
   Genes: SEED_fig_6666666_304726_peg_2168

154. Phospholipase A1 (phosphatidate, n-C14:0) (periplasm), EC 3.1.1.32
   H2O + 1,2-ditetradecanoyl-sn-glycerol 3-phosphate -> 2-tetradecanoyl-sn-glycerol 3-phosphate + Tetradecanoate (n-C14:0)  (periplasm)
   Genes: SEED_fig_6666666_304726_peg_2168

155. Phospholipase A1 (phosphatidate, n-C14:1) (periplasm), EC 3.1.1.32
   H2O + 1,2-ditetradec-7-enoyl-sn-glycerol 3-phosphate -> 2-tetradec-7-enoyl-sn-glycerol 3-phosphate + Tetradecenoate (n-C14:1)  (periplasm)
   Genes: SEED_fig_6666666_304726_peg_2168

156. Phospholipase A1 (phosphatidate, n-C16:0) (periplasm), EC 3.1.1.32
   H2O + 1,2-dihexadecanoyl-sn-glycerol 3-phosphate -> 2-hexadecanoyl-sn-glycerol 3-phosphate + Hexadecanoate (n-C16:0)  (periplasm)
   Genes: SEED_fig_6666666_304726_peg_2168

157. Phospholipase A1 (phosphatidate, n-C16:1) (periplasm)
   H2O + 1,2-dihexadec-9-enoyl-sn-glycerol 3-phosphate -> 2-hexadec-9-enoyl-sn-glycerol 3-phosphate + Hexadecenoate (n-C16:1)  (periplasm)
   Genes: SEED_fig_6666666_304726_peg_2168

158. Phospholipase A1 (phosphatidate, n-C18:0) (periplasm), EC 3.1.1.32
   H2O + 1,2-dioctadecanoyl-sn-glycerol 3-phosphate -> 2-octadecanoyl-sn-glycerol 3-phosphate + Octadecanoate (n-C18:0)  (periplasm)
   Genes: SEED_fig_6666666_304726_peg_2168

159. Phospholipase A1 (phosphatidate, n-C18:1) (periplasm)
   H2O + 1,2-dioctadec-11-enoyl-sn-glycerol 3-phosphate -> 2-octadec-11-enoyl-sn-glycerol 3-phosphate + Octadecenoate (n-C18:1)  (periplasm)
   Genes: SEED_fig_6666666_304726_peg_2168

160. Phospholipase A1 (phosphatidylethanolamine, n-C12:0) (periplasm)
   H2O + Phosphatidylethanolamine (didodecanoyl, n-C12:0) -> 2-Acyl-sn-glycero-3-phosphoethanolamine (n-C12:0) + Dodecanoate (n-C12:0) + H+  (periplasm)
   Genes: SEED_fig_6666666_304726_peg_2168

161. Phospholipase A1 (phosphatidylethanolamine, n-C14:0) (periplasm)
   H2O + Phosphatidylethanolamine (ditetradecanoyl, n-C14:0) -> 2-Acyl-sn-glycero-3-phosphoethanolamine (n-C14:0) + H+ + Tetradecanoate (n-C14:0)  (periplasm)
   Genes: SEED_fig_6666666_304726_peg_2168

162. Phospholipase A1 (phosphatidylethanolamine, n-C14:1) (periplasm)
   H2O + Phosphatidylethanolamine (ditetradec-7-enoyl, n-C14:1) -> 2-Acyl-sn-glycero-3-phosphoethanolamine (n-C14:1) + H+ + Tetradecenoate (n-C14:1)  (periplasm)
   Genes: SEED_fig_6666666_304726_peg_2168

163. Phospholipase A1 (phosphatidylethanolamine, n-C16:0) (periplasm), EC 3.1.1.32
   H2O + Phosphatidylethanolamine (dihexadecanoyl, n-C16:0) -> 2-Acyl-sn-glycero-3-phosphoethanolamine (n-C16:0) + H+ + Hexadecanoate (n-C16:0)  (periplasm)
   Genes: SEED_fig_6666666_304726_peg_2168

164. Phospholipase A1 (phosphatidylethanolamine, n-C16:1) (periplasm)
   H2O + Phosphatidylethanolamine (dihexadec-9enoyl, n-C16:1) -> 2-Acyl-sn-glycero-3-phosphoethanolamine (n-C16:1) + H+ + Hexadecenoate (n-C16:1)  (periplasm)
   Genes: SEED_fig_6666666_304726_peg_2168

165. Phospholipase A1 (phosphatidylethanolamine, n-C18:0) (periplasm), EC 3.1.1.32
   H2O + Phosphatidylethanolamine (dioctadecanoyl, n-C18:0) -> 2-Acyl-sn-glycero-3-phosphoethanolamine (n-C18:0) + H+ + Octadecanoate (n-C18:0)  (periplasm)
   Genes: SEED_fig_6666666_304726_peg_2168

166. Phospholipase A1 (phosphatidylethanolamine, n-C18:1) (periplasm)
   H2O + Phosphatidylethanolamine (dioctadec-11-enoyl, n-C18:1) -> 2-Acyl-sn-glycero-3-phosphoethanolamine (n-C18:1) + H+ + Octadecenoate (n-C18:1)  (periplasm)
   Genes: SEED_fig_6666666_304726_peg_2168

167. Phospholipase A2 (phosphatidate, n-C12:0) (periplasm), EC 3.1.1.4
   H2O + 1,2-didodecanoyl-sn-glycerol 3-phosphate -> 1-dodecanoyl-sn-glycerol 3-phosphate + Dodecanoate (n-C12:0) + H+  (periplasm)
   Genes: SEED_fig_6666666_304726_peg_2168

168. Lysophospholipase L1 (2-acylglycerophosphotidate, n-C12:0) (periplasm), EC 3.1.1.5
   1-dodecanoyl-sn-glycerol 3-phosphate + H2O -> Dodecanoate (n-C12:0) + Glycerol 3-phosphate + H+  (periplasm)
   Genes: SEED_fig_6666666_304726_peg_3705

169. Phospholipase A2 (phosphatidate, n-C14:0) (periplasm), EC 3.1.1.4
   H2O + 1,2-ditetradecanoyl-sn-glycerol 3-phosphate -> 1-tetradecanoyl-sn-glycerol 3-phosphate + H+ + Tetradecanoate (n-C14:0)  (periplasm)
   Genes: SEED_fig_6666666_304726_peg_2168

170. Lysophospholipase L1 (2-acylglycerophosphotidate, n-C14:0) (periplasm), EC 3.1.1.5
   1-tetradecanoyl-sn-glycerol 3-phosphate + H2O -> Glycerol 3-phosphate + H+ + Tetradecanoate (n-C14:0)  (periplasm)
   Genes: SEED_fig_6666666_304726_peg_3705

171. Phospholipase A2 (phosphatidate, n-C14:1) (periplasm), EC 3.1.1.4
   H2O + 1,2-ditetradec-7-enoyl-sn-glycerol 3-phosphate -> 1-tetradec-7-enoyl-sn-glycerol 3-phosphate + H+ + Tetradecenoate (n-C14:1)  (periplasm)
   Genes: SEED_fig_6666666_304726_peg_2168

172. Lysophospholipase L1 (2-acylglycerophosphotidate, n-C14:1) (periplasm), EC 3.1.1.5
   1-tetradec-7-enoyl-sn-glycerol 3-phosphate + H2O -> Glycerol 3-phosphate + H+ + Tetradecenoate (n-C14:1)  (periplasm)
   Genes: SEED_fig_6666666_304726_peg_3705

173. Phospholipase A2 (phosphatidate, n-C16:0) (periplasm), EC 3.1.1.4
   H2O + 1,2-dihexadecanoyl-sn-glycerol 3-phosphate -> 1-hexadecanoyl-sn-glycerol 3-phosphate + H+ + Hexadecanoate (n-C16:0)  (periplasm)
   Genes: SEED_fig_6666666_304726_peg_2168

174. Lysophospholipase L1 (2-acylglycerophosphotidate, n-C16:0) (periplasm), EC 3.1.1.5
   1-hexadecanoyl-sn-glycerol 3-phosphate + H2O -> Glycerol 3-phosphate + H+ + Hexadecanoate (n-C16:0)  (periplasm)
   Genes: SEED_fig_6666666_304726_peg_3705

175. Phospholipase A2 (phosphatidate, n-C16:1) (periplasm)
   H2O + 1,2-dihexadec-9-enoyl-sn-glycerol 3-phosphate -> 1-hexadec-9-enoyl-sn-glycerol 3-phosphate + H+ + Hexadecenoate (n-C16:1)  (periplasm)
   Genes: SEED_fig_6666666_304726_peg_2168

176. Lysophospholipase L1 (2-acylglycerophosphotidate, n-C16:1) (periplasm)
   1-hexadec-9-enoyl-sn-glycerol 3-phosphate + H2O -> Glycerol 3-phosphate + H+ + Hexadecenoate (n-C16:1)  (periplasm)
   Genes: SEED_fig_6666666_304726_peg_3705

177. Phospholipase A2 (phosphatidate, n-C18:0) (periplasm), EC 3.1.1.4
   H2O + 1,2-dioctadecanoyl-sn-glycerol 3-phosphate -> 1-octadecanoyl-sn-glycerol 3-phosphate + H+ + Octadecanoate (n-C18:0)  (periplasm)
   Genes: SEED_fig_6666666_304726_peg_2168

178. Lysophospholipase L1 (2-acylglycerophosphotidate, n-C18:0) (periplasm), EC 3.1.1.5
   1-octadecanoyl-sn-glycerol 3-phosphate + H2O -> Glycerol 3-phosphate + H+ + Octadecanoate (n-C18:0)  (periplasm)
   Genes: SEED_fig_6666666_304726_peg_3705

179. Phospholipase A2 (phosphatidate, n-C18:1) (periplasm)
   H2O + 1,2-dioctadec-11-enoyl-sn-glycerol 3-phosphate -> 1-octadec-11-enoyl-sn-glycerol 3-phosphate + H+ + Octadecenoate (n-C18:1)  (periplasm)
   Genes: SEED_fig_6666666_304726_peg_2168

180. Lysophospholipase L1 (2-acylglycerophosphotidate, n-C18:1) (periplasm)
   1-octadec-11-enoyl-sn-glycerol 3-phosphate + H2O -> Glycerol 3-phosphate + H+ + Octadecenoate (n-C18:1)  (periplasm)
   Genes: SEED_fig_6666666_304726_peg_3705

181. Phospholipase A2 (phosphatidylethanolamine, n-C12:0) (periplasm)
   H2O + Phosphatidylethanolamine (didodecanoyl, n-C12:0) -> 1-Acyl-sn-glycero-3-phosphoethanolamine (n-C12:0) + Dodecanoate (n-C12:0) + H+  (periplasm)
   Genes: SEED_fig_6666666_304726_peg_2168

182. Lysophospholipase L1 (2-acylglycerophosphoethanolamine, n-C12:0) (periplasm)
   1-Acyl-sn-glycero-3-phosphoethanolamine (n-C12:0) + H2O -> Dodecanoate (n-C12:0) + Sn-Glycero-3-phosphoethanolamine + H+  (periplasm)
   Genes: SEED_fig_6666666_304726_peg_3705

183. Phospholipase A2 (phosphatidylethanolamine, n-C14:0) (periplasm)
   H2O + Phosphatidylethanolamine (ditetradecanoyl, n-C14:0) -> 1-Acyl-sn-glycero-3-phosphoethanolamine (n-C14:0) + H+ + Tetradecanoate (n-C14:0)  (periplasm)
   Genes: SEED_fig_6666666_304726_peg_2168

184. Lysophospholipase L1 (2-acylglycerophosphoethanolamine, n-C14:0) (periplasm)
   1-Acyl-sn-glycero-3-phosphoethanolamine (n-C14:0) + H2O -> Sn-Glycero-3-phosphoethanolamine + H+ + Tetradecanoate (n-C14:0)  (periplasm)
   Genes: SEED_fig_6666666_304726_peg_3705

185. Phospholipase A2 (phosphatidylethanolamine, n-C14:1) (periplasm)
   H2O + Phosphatidylethanolamine (ditetradec-7-enoyl, n-C14:1) -> 1-Acyl-sn-glycero-3-phosphoethanolamine (n-C14:1) + H+ + Tetradecenoate (n-C14:1)  (periplasm)
   Genes: SEED_fig_6666666_304726_peg_2168

186. Lysophospholipase L1 (2-acylglycerophosphoethanolamine, n-C14:1) (periplasm)
   1-Acyl-sn-glycero-3-phosphoethanolamine (n-C14:1) + H2O -> Sn-Glycero-3-phosphoethanolamine + H+ + Tetradecenoate (n-C14:1)  (periplasm)
   Genes: SEED_fig_6666666_304726_peg_3705

187. Phospholipase A2 (phosphatidylethanolamine, n-C16:0) (periplasm)
   H2O + Phosphatidylethanolamine (dihexadecanoyl, n-C16:0) -> 1-Acyl-sn-glycero-3-phosphoethanolamine (n-C16:0) + H+ + Hexadecanoate (n-C16:0)  (periplasm)
   Genes: SEED_fig_6666666_304726_peg_2168

188. Lysophospholipase L1 (2-acylglycerophosphoethanolamine, n-C16:0) (periplasm)
   1-Acyl-sn-glycero-3-phosphoethanolamine (n-C16:0) + H2O -> Sn-Glycero-3-phosphoethanolamine + H+ + Hexadecanoate (n-C16:0)  (periplasm)
   Genes: SEED_fig_6666666_304726_peg_3705

189. Phospholipase A2 (phosphatidylethanolamine, n-C16:1) (periplasm)
   H2O + Phosphatidylethanolamine (dihexadec-9enoyl, n-C16:1) -> 1-Acyl-sn-glycero-3-phosphoethanolamine (n-C16:1) + H+ + Hexadecenoate (n-C16:1)  (periplasm)
   Genes: SEED_fig_6666666_304726_peg_2168

190. Lysophospholipase L1 (2-acylglycerophosphoethanolamine, n-C16:1) (periplasm)
   1-Acyl-sn-glycero-3-phosphoethanolamine (n-C16:1) + H2O -> Sn-Glycero-3-phosphoethanolamine + H+ + Hexadecenoate (n-C16:1)  (periplasm)
   Genes: SEED_fig_6666666_304726_peg_3705

191. Phospholipase A2 (phosphatidylethanolamine, n-C18:0) (periplasm)
   H2O + Phosphatidylethanolamine (dioctadecanoyl, n-C18:0) -> 1-Acyl-sn-glycero-3-phosphoethanolamine (n-C18:0) + H+ + Octadecanoate (n-C18:0)  (periplasm)
   Genes: SEED_fig_6666666_304726_peg_2168

192. Lysophospholipase L1 (2-acylglycerophosphoethanolamine, n-C18:0) (periplasm)
   1-Acyl-sn-glycero-3-phosphoethanolamine (n-C18:0) + H2O -> Sn-Glycero-3-phosphoethanolamine + H+ + Octadecanoate (n-C18:0)  (periplasm)
   Genes: SEED_fig_6666666_304726_peg_3705

193. Phospholipase A2 (phosphatidylethanolamine, n-C18:1) (periplasm)
   H2O + Phosphatidylethanolamine (dioctadec-11-enoyl, n-C18:1) -> 1-Acyl-sn-glycero-3-phosphoethanolamine (n-C18:1) + H+ + Octadecenoate (n-C18:1)  (periplasm)
   Genes: SEED_fig_6666666_304726_peg_2168

194. Lysophospholipase L1 (2-acylglycerophosphoethanolamine, n-C18:1) (periplasm)
   1-Acyl-sn-glycero-3-phosphoethanolamine (n-C18:1) + H2O -> Sn-Glycero-3-phosphoethanolamine + H+ + Octadecenoate (n-C18:1)  (periplasm)
   Genes: SEED_fig_6666666_304726_peg_3705

Subsystem: Glycerophospholipid metabolism